Transport, Inner Membrane in Achromobacter xylosoxidans (part 2 of 3)
Subsystem of Achromobacter xylosoxidans GCA_001299215.1 (cristalzucsd/Achromobacter_xylosoxidans), a genome-scale metabolic model of Achromobacter xylosoxidans. It holds 258 reactions and 215 genes.
The model file names no subsystems; reactions are grouped by the subsystem or pathway that their identifiers have in BiGG, VMH, KEGG or MetaCyc, so a group may be only a fragment of its pathway.

88. Phosphatidylglycerophosphate transport via ABC system (n-C18:1, periplasm) (PGP181abcpp)
   ATP [cytoplasm] + H2O [cytoplasm] + Phosphatidylglycerophosphate (dioctadec-11-enoyl, n-C18:1) [cytoplasm] -> H+ [cytoplasm] + ADP [cytoplasm] + Phosphate [cytoplasm] + Phosphatidylglycerophosphate (dioctadec-11-enoyl, n-C18:1) [periplasm]
   Genes: G_CUK08776__46__1 [CUK08776.1]
   MetaNetX MNXR102558

89. Phosphatidate transport via ABC system (n-C12:0, periplasm) (PA120abcpp)
   ATP [cytoplasm] + H2O [cytoplasm] + 1,2-didodecanoyl-sn-glycerol 3-phosphate [cytoplasm] -> H+ [cytoplasm] + ADP [cytoplasm] + Phosphate [cytoplasm] + 1,2-didodecanoyl-sn-glycerol 3-phosphate [periplasm]
   Genes: G_CUK08776__46__1 [CUK08776.1]
   MetaNetX MNXR102304

90. Phosphatidate transport via ABC system (n-C16:0, periplasm) (PA160abcpp)
   1,2-dihexadecanoyl-sn-glycerol 3-phosphate [cytoplasm] + ATP [cytoplasm] + H2O [cytoplasm] -> H+ [cytoplasm] + ADP [cytoplasm] + Phosphate [cytoplasm] + 1,2-dihexadecanoyl-sn-glycerol 3-phosphate [periplasm]
   Genes: G_CUK08776__46__1 [CUK08776.1]
   MetaNetX MNXR102307

91. Hexanoate transport via proton symport, reversible (periplasm) (HEXt2rpp)
   H+ [periplasm] + Hexanoate (n-C6:0) [periplasm] <-> H+ [cytoplasm] + Hexanoate (n-C6:0) [cytoplasm]
   Genes: G_CUK02415__46__1 [CUK02415.1]
   MetaNetX MNXR100622

92. Sn-glycerol-3-phosphoethanolamine transport via ABC system (periplasm) (G3PEabcpp)
   Sn-Glycero-3-phosphoethanolamine [periplasm] + ATP [cytoplasm] + H2O [cytoplasm] -> H+ [cytoplasm] + ADP [cytoplasm] + Phosphate [cytoplasm] + Sn-Glycero-3-phosphoethanolamine [cytoplasm]
   Genes: (G_CUJ98345__46__1 [CUJ98345.1] or G_CUK05105__46__1 [CUK05105.1]) and (G_CUJ98337__46__1 [CUJ98337.1] or G_CUK05083__46__1 [CUK05083.1]) and G_CUK05091__46__1 [CUK05091.1] and G_CUK05098__46__1 [CUK05098.1]
   MetaNetX MNXR99883

93. Sn-glycerol-3-phosphocholine transport via ABC system (periplasm) (G3PCabcpp)
   ATP [cytoplasm] + Sn-Glycero-3-phosphocholine [periplasm] + H2O [cytoplasm] -> H+ [cytoplasm] + Sn-Glycero-3-phosphocholine [cytoplasm] + ADP [cytoplasm] + Phosphate [cytoplasm]
   Genes: (G_CUJ98345__46__1 [CUJ98345.1] or G_CUK05105__46__1 [CUK05105.1]) and (G_CUJ98337__46__1 [CUJ98337.1] or G_CUK05083__46__1 [CUK05083.1]) and G_CUK05091__46__1 [CUK05091.1] and G_CUK05098__46__1 [CUK05098.1]
   MetaNetX MNXR99873

94. Phosphatidate transport via ABC system (n-C18:1, periplasm) (PA181abcpp)
   1,2-dioctadec-11-enoyl-sn-glycerol 3-phosphate [cytoplasm] + ATP [cytoplasm] + H2O [cytoplasm] -> H+ [cytoplasm] + ADP [cytoplasm] + Phosphate [cytoplasm] + 1,2-dioctadec-11-enoyl-sn-glycerol 3-phosphate [periplasm]
   Genes: G_CUK08776__46__1 [CUK08776.1]
   MetaNetX MNXR102310

95. Phosphatidylglycerol transport via ABC system (n-C16:0, periplasm) (PG160abcpp)
   ATP [cytoplasm] + Phosphatidylglycerol (dihexadecanoyl, n-C16:0) [cytoplasm] + H2O [cytoplasm] -> H+ [cytoplasm] + ADP [cytoplasm] + Phosphate [cytoplasm] + Phosphatidylglycerol (dihexadecanoyl, n-C16:0) [periplasm]
   Genes: G_CUK08776__46__1 [CUK08776.1]
   MetaNetX MNXR102519

96. Phosphatidylglycerophosphate transport via ABC system (n-C14:0, periplasm) (PGP140abcpp)
   ATP [cytoplasm] + Phosphatidylglycerophosphate (ditetradecanoyl, n-C14:0) [cytoplasm] + H2O [cytoplasm] -> H+ [cytoplasm] + ADP [cytoplasm] + Phosphate [cytoplasm] + Phosphatidylglycerophosphate (ditetradecanoyl, n-C14:0) [periplasm]
   Genes: G_CUK08776__46__1 [CUK08776.1]
   MetaNetX MNXR102551

97. Hydrogen transport diffusion (periplasm) (H2tpp)
   Hydrogen [periplasm] <-> Hydrogen [cytoplasm]
   Genes: none (spontaneous)
   MetaNetX MNXR100495

98. KDO(2)-lipid IV A transport via ABC system (periplasm) (K2L4Aabcpp)
   ATP [cytoplasm] + H2O [cytoplasm] + KDO(2)-lipid IV(A) [cytoplasm] -> H+ [cytoplasm] + ADP [cytoplasm] + Phosphate [cytoplasm] + KDO(2)-lipid IV(A) [periplasm]
   Genes: G_CUK08776__46__1 [CUK08776.1]
   Rhea 35248, 35249; MetaNetX MNXR100899

99. Phosphatidylethanolamine transport via ABC system (n-C14:1, periplasm) (PE141abcpp)
   ATP [cytoplasm] + Phosphatidylethanolamine (ditetradec-7-enoyl, n-C14:1) [cytoplasm] + H2O [cytoplasm] -> H+ [cytoplasm] + ADP [cytoplasm] + Phosphate [cytoplasm] + Phosphatidylethanolamine (ditetradec-7-enoyl, n-C14:1) [periplasm]
   Genes: G_CUK08776__46__1 [CUK08776.1]
   MetaNetX MNXR102443

100. Phosphatidylethanolamine transport via ABC system (n-C16:0, periplasm) (PE160abcpp)
   ATP [cytoplasm] + Phosphatidylethanolamine (dihexadecanoyl, n-C16:0) [cytoplasm] + H2O [cytoplasm] -> H+ [cytoplasm] + ADP [cytoplasm] + Phosphate [cytoplasm] + Phosphatidylethanolamine (dihexadecanoyl, n-C16:0) [periplasm]
   Genes: G_CUK08776__46__1 [CUK08776.1]
   MetaNetX MNXR102444

101. Phosphatidylethanolamine transport via ABC system (n-C16:1, periplasm) (PE161abcpp)
   ATP [cytoplasm] + H2O [cytoplasm] + Phosphatidylethanolamine (dihexadec-9enoyl, n-C16:1) [cytoplasm] -> H+ [cytoplasm] + ADP [cytoplasm] + Phosphate [cytoplasm] + Phosphatidylethanolamine (dihexadec-9enoyl, n-C16:1) [periplasm]
   Genes: G_CUK08776__46__1 [CUK08776.1]
   MetaNetX MNXR102445

102. Phosphatidylglycerol transport via ABC system (n-C14:0, periplasm) (PG140abcpp)
   ATP [cytoplasm] + H2O [cytoplasm] + Phosphatidylglycerol (ditetradecanoyl, n-C14:0) [cytoplasm] -> H+ [cytoplasm] + ADP [cytoplasm] + Phosphate [cytoplasm] + Phosphatidylglycerol (ditetradecanoyl, n-C14:0) [periplasm]
   Genes: G_CUK08776__46__1 [CUK08776.1]
   MetaNetX MNXR102517

103. Phosphatidylglycerol transport via ABC system (n-C14:1, periplasm) (PG141abcpp)
   ATP [cytoplasm] + H2O [cytoplasm] + Phosphatidylglycerol (ditetradec-7-enoyl, n-C14:1) [cytoplasm] -> H+ [cytoplasm] + Phosphatidylglycerol (ditetradec-7-enoyl, n-C14:1) [periplasm] + ADP [cytoplasm] + Phosphate [cytoplasm]
   Genes: G_CUK08776__46__1 [CUK08776.1]
   MetaNetX MNXR102518

104. Phosphatidylglycerol transport via ABC system (n-C18:0, periplasm) (PG180abcpp)
   ATP [cytoplasm] + Phosphatidylglycerol (dioctadecanoyl, n-C18:0) [cytoplasm] + H2O [cytoplasm] -> H+ [cytoplasm] + ADP [cytoplasm] + Phosphate [cytoplasm] + Phosphatidylglycerol (dioctadecanoyl, n-C18:0) [periplasm]
   Genes: G_CUK08776__46__1 [CUK08776.1]
   MetaNetX MNXR102521

105. Phosphatidylglycerol transport via ABC system (n-C18:1, periplasm) (PG181abcpp)
   ATP [cytoplasm] + H2O [cytoplasm] + Phosphatidylglycerol (dioctadec-11-enoyl, n-C18:1) [cytoplasm] -> H+ [cytoplasm] + ADP [cytoplasm] + Phosphate [cytoplasm] + Phosphatidylglycerol (dioctadec-11-enoyl, n-C18:1) [periplasm]
   Genes: G_CUK08776__46__1 [CUK08776.1]
   MetaNetX MNXR102524

106. Phosphatidylglycerophosphate transport via ABC system (n-C14:1, periplasm) (PGP141abcpp)
   Phosphatidylglycerophosphate (ditetradec-7-enoyl, n-C14:1) [cytoplasm] + ATP [cytoplasm] + H2O [cytoplasm] -> H+ [cytoplasm] + ADP [cytoplasm] + Phosphate [cytoplasm] + Phosphatidylglycerophosphate (ditetradec-7-enoyl, n-C14:1) [periplasm]
   Genes: G_CUK08776__46__1 [CUK08776.1]
   MetaNetX MNXR102552

107. Phosphatidylglycerophosphate transport via ABC system (n-C16:0, periplasm) (PGP160abcpp)
   ATP [cytoplasm] + Phosphatidylglycerophosphate (dihexadecanoyl, n-C16:0) [cytoplasm] + H2O [cytoplasm] -> H+ [cytoplasm] + Phosphatidylglycerophosphate (dihexadecanoyl, n-C16:0) [periplasm] + ADP [cytoplasm] + Phosphate [cytoplasm]
   Genes: G_CUK08776__46__1 [CUK08776.1]
   MetaNetX MNXR102553

108. Phosphatidylglycerophosphate transport via ABC system (n-C18:0, periplasm) (PGP180abcpp)
   ATP [cytoplasm] + H2O [cytoplasm] + Phosphatidylglycerophosphate (dioctadecanoyl, n-C18:0) [cytoplasm] -> H+ [cytoplasm] + ADP [cytoplasm] + Phosphate [cytoplasm] + Phosphatidylglycerophosphate (dioctadecanoyl, n-C18:0) [periplasm]
   Genes: G_CUJ94347__46__1 [CUJ94347.1]
   MetaNetX MNXR102555

109. Phosphatidate transport via ABC system (n-C14:0, periplasm) (PA140abcpp)
   1,2-ditetradecanoyl-sn-glycerol 3-phosphate [cytoplasm] + ATP [cytoplasm] + H2O [cytoplasm] -> H+ [cytoplasm] + ADP [cytoplasm] + Phosphate [cytoplasm] + 1,2-ditetradecanoyl-sn-glycerol 3-phosphate [periplasm]
   Genes: G_CUK08776__46__1 [CUK08776.1]
   MetaNetX MNXR102305

110. Phosphatidylglycerol transport via ABC system (n-C12:0, periplasm) (PG120abcpp)
   Phosphatidylglycerol (didodecanoyl, n-C12:0) [cytoplasm] + ATP [cytoplasm] + H2O [cytoplasm] -> H+ [cytoplasm] + ADP [cytoplasm] + Phosphate [cytoplasm] + Phosphatidylglycerol (didodecanoyl, n-C12:0) [periplasm]
   Genes: G_CUK08776__46__1 [CUK08776.1]
   MetaNetX MNXR102516

111. Phosphatidylethanolamine transport via ABC system (n-C14:0, periplasm) (PE140abcpp)
   ATP [cytoplasm] + H2O [cytoplasm] + Phosphatidylethanolamine (ditetradecanoyl, n-C14:0) [cytoplasm] -> H+ [cytoplasm] + Phosphatidylethanolamine (ditetradecanoyl, n-C14:0) [periplasm] + ADP [cytoplasm] + Phosphate [cytoplasm]
   Genes: G_CUK08776__46__1 [CUK08776.1]
   MetaNetX MNXR102442

112. Phosphatidate transport via ABC system (n-C14:1, periplasm) (PA141abcpp)
   1,2-ditetradec-7-enoyl-sn-glycerol 3-phosphate [cytoplasm] + ATP [cytoplasm] + H2O [cytoplasm] -> H+ [cytoplasm] + ADP [cytoplasm] + Phosphate [cytoplasm] + 1,2-ditetradec-7-enoyl-sn-glycerol 3-phosphate [periplasm]
   Genes: G_CUK08776__46__1 [CUK08776.1]
   MetaNetX MNXR102306

113. Phosphatidate transport via ABC system (n-C16:1, periplasm) (PA161abcpp)
   ATP [cytoplasm] + 1,2-dihexadec-9-enoyl-sn-glycerol 3-phosphate [cytoplasm] + H2O [cytoplasm] -> H+ [cytoplasm] + ADP [cytoplasm] + Phosphate [cytoplasm] + 1,2-dihexadec-9-enoyl-sn-glycerol 3-phosphate [periplasm]
   Genes: G_CUK08776__46__1 [CUK08776.1]
   MetaNetX MNXR102308

114. Phosphatidate transport via ABC system (n-C18:0, periplasm) (PA180abcpp)
   ATP [cytoplasm] + H2O [cytoplasm] + 1,2-dioctadecanoyl-sn-glycerol 3-phosphate [cytoplasm] -> H+ [cytoplasm] + ADP [cytoplasm] + Phosphate [cytoplasm] + 1,2-dioctadecanoyl-sn-glycerol 3-phosphate [periplasm]
   Genes: G_CUK08776__46__1 [CUK08776.1]
   MetaNetX MNXR102309

115. Phosphatidylethanolamine transport via ABC system (n-C12:0, periplasm) (PE120abcpp)
   ATP [cytoplasm] + Phosphatidylethanolamine (didodecanoyl, n-C12:0) [cytoplasm] + H2O [cytoplasm] -> H+ [cytoplasm] + Phosphatidylethanolamine (didodecanoyl, n-C12:0) [periplasm] + ADP [cytoplasm] + Phosphate [cytoplasm]
   Genes: G_CUK08776__46__1 [CUK08776.1]
   MetaNetX MNXR102441

116. Phosphatidylethanolamine transport via ABC system (n-C18:0, periplasm) (PE180abcpp)
   ATP [cytoplasm] + H2O [cytoplasm] + Phosphatidylethanolamine (dioctadecanoyl, n-C18:0) [cytoplasm] -> H+ [cytoplasm] + ADP [cytoplasm] + Phosphate [cytoplasm] + Phosphatidylethanolamine (dioctadecanoyl, n-C18:0) [periplasm]
   Genes: G_CUK08776__46__1 [CUK08776.1]
   MetaNetX MNXR102450

117. Phosphatidylethanolamine transport via ABC system (n-C18:1, periplasm) (PE181abcpp)
   ATP [cytoplasm] + Phosphatidylethanolamine (dioctadec-11-enoyl, n-C18:1) [cytoplasm] + H2O [cytoplasm] -> H+ [cytoplasm] + ADP [cytoplasm] + Phosphate [cytoplasm] + Phosphatidylethanolamine (dioctadec-11-enoyl, n-C18:1) [periplasm]
   Genes: G_CUK08776__46__1 [CUK08776.1]
   MetaNetX MNXR102459

118. Thiol:disulfide reductase (DsbG) (TDSR2)
   Fused thiol:disulfide interchange protein (reduced) [cytoplasm] + Periplasmic disulfide isomerase/thiol-disulphide oxidase (oxidized) [periplasm] -> Fused thiol:disulfide interchange protein (oxidized) [cytoplasm] + Periplasmic disulfide isomerase/thiol-disulphide oxidase (reduced) [periplasm]
   Genes: G_CUJ95022__46__1 [CUJ95022.1] or G_CUJ99857__46__1 [CUJ99857.1]
   MetaNetX MNXR104765

119. 5-Dehydro-D-gluconate transport via proton symport, reversible (periplasm) (5DGLCNt2rpp)
   H+ [periplasm] + 5-Dehydro-D-gluconate [periplasm] <-> H+ [cytoplasm] + 5-Dehydro-D-gluconate [cytoplasm]
   Genes: G_CUJ98106__46__1 [CUJ98106.1]
   Rhea 28820, 28822; MetaNetX MNXR95066

120. L-alanine transport in via sodium symport (periplasm) (ALAt4pp)
   Sodium [periplasm] + L-Alanine [periplasm] -> L-Alanine [cytoplasm] + Sodium [cytoplasm]
   Rhea 29286, 29283; MetaNetX MNXR95692

121. Na+/Propionate symporter (periplasm) (PPAt4pp)
   Sodium [periplasm] + Propionate (n-C3:0) [periplasm] -> Propionate (n-C3:0) [cytoplasm] + Sodium [cytoplasm]
   Genes: G_CUJ84204__46__1 [CUJ84204.1]
   MetaNetX MNXR103093

122. D-Malate transport via proton symport (2 H) (periplasm) (MALDt2_2pp)
   2 H+ [periplasm] + D-Malate [periplasm] -> 2 H+ [cytoplasm] + D-Malate [cytoplasm]
   Genes: G_CUJ91578__46__1 [CUJ91578.1]
   Rhea 28715, 28716; MetaNetX MNXR101340

123. Fructoselysine transport via proton symport (periplasm) (FRULYSt2pp)
   H+ [periplasm] + Fructoselysine [periplasm] -> H+ [cytoplasm] + Fructoselysine [cytoplasm]
   Genes: G_CUK04772__46__1 [CUK04772.1]
   MetaNetX MNXR99656

124. Psicoselysine transport via proton symport (periplasm) (PSCLYSt2pp)
   H+ [periplasm] + Psicoselysine [periplasm] -> H+ [cytoplasm] + Psicoselysine [cytoplasm]
   Genes: G_CUK04772__46__1 [CUK04772.1]
   MetaNetX MNXR103227

125. Methanol reversible transport via diffusion (periplasm) (MEOHtrpp)
   Methanol [periplasm] <-> Methanol [cytoplasm]
   Genes: none (spontaneous)
   Rhea 34873, 34872; MetaNetX MNXR101464

126. Ethanol reversible transport via diffusion (periplasm) (ETOHtrpp)
   Ethanol [periplasm] <-> Ethanol [cytoplasm]
   Genes: none (spontaneous)
   Rhea 35269, 35267; MetaNetX MNXR97980

127. Dimethyl sulfoxide transport via diffusion (periplasm) (DMSOtpp)
   Dimethyl sulfoxide [periplasm] <-> Dimethyl sulfoxide [cytoplasm]
   Genes: none (spontaneous)
   Rhea 29700, 29701; MetaNetX MNXR97533

128. Pyridoxal import (PYDXtpp)
   Pyridoxal [periplasm] -> Pyridoxal [cytoplasm]
   Rhea 28462, 28465; MetaNetX MNXR103370

129. Na+/ 2,3-Dioxo-L-gulonate symport (periplasm) (23DOGULNt4pp)
   Sodium [periplasm] + 2,3-Dioxo-L-gulonate [periplasm] -> 2,3-Dioxo-L-gulonate [cytoplasm] + Sodium [cytoplasm]
   Genes: G_CUJ92535__46__1 [CUJ92535.1] and G_CUJ92528__46__1 [CUJ92528.1]

130. F- efflux transport (Ftpp)
   Fluoride [cytoplasm] -> Fluoride [periplasm]
   Genes: G_CUJ92408__46__1 [CUJ92408.1]

131. L-tryptophan transport out (periplasm) (TRPtipp)
   L-Tryptophan [cytoplasm] -> L-Tryptophan [periplasm]
   Genes: G_CUK09255__46__1 [CUK09255.1]

132. L-tyrosine transport out (periplasm) (TYRtipp)
   L-Tyrosine [cytoplasm] -> L-Tyrosine [periplasm]
   Genes: G_CUK09255__46__1 [CUK09255.1]

133. L-phenylalanine transport out (periplasm) (PHEtipp)
   L-Phenylalanine [cytoplasm] -> L-Phenylalanine [periplasm]
   Genes: G_CUK09255__46__1 [CUK09255.1]

134. Quinate transport (periplasm) (QUIN2tpp)
   Quinate [periplasm] <-> Quinate [cytoplasm]
   Rhea 35197, 35195; MetaNetX MNXR103397

135. Cystine efflux transport (CYSItpp)
   L Cystine [cytoplasm] -> L Cystine [periplasm]
   Genes: G_CUK11498__46__1 [CUK11498.1]

136. 4-hydroxybenzoate transport out via antiporter (4HBZt3pp)
   H+ [periplasm] + 4-Hydroxybenzoate [cytoplasm] -> H+ [cytoplasm] + 4-Hydroxybenzoate [periplasm]
   Genes: G_CUK07970__46__1 [CUK07970.1]

137. L-isoleucine reversible transport via proton symport (periplasm) (ILEt2rpp)
   H+ [periplasm] + L-Isoleucine [periplasm] -> H+ [cytoplasm] + L-Isoleucine [cytoplasm]
   MetaNetX MNXR100822

138. 1-O-methyl-Beta-D-glucuronate transport via proton symport (periplasm) (METGLCURt2pp)
   H+ [periplasm] + 1-O-methyl-Beta-D-glucuronate [periplasm] -> 1-O-methyl-Beta-D-glucuronate [cytoplasm] + H+ [cytoplasm]

139. Copper transport out via permease (no H+) (CUt2pp)
   Cu+ [cytoplasm] -> Cu+ [periplasm]
   Genes: G_CUK17626__46__1 [CUK17626.1] or G_CUJ91521__46__1 [CUJ91521.1] or G_CUJ98055__46__1 [CUJ98055.1] or G_CUJ91521__46__1 [CUJ91521.1] or G_CUK22206__46__1 [CUK22206.1] or G_CUJ82038__46__1 [CUJ82038.1] or G_CUJ82038__46__1 [CUJ82038.1]

140. L-threonine reversible transport via proton symport (periplasm) (THRt2rpp)
   H+ [periplasm] + L-Threonine [periplasm] -> L-Threonine [cytoplasm] + H+ [cytoplasm]
   Genes: G_CUK17430__46__1 [CUK17430.1] or G_CUK03355__46__1 [CUK03355.1]
   Rhea 28886, 28885; MetaNetX MNXR104850

141. Uric acid transporter (URATEtpp)
   H+ [periplasm] + Urate [periplasm] -> H+ [cytoplasm] + Urate [cytoplasm]
   Genes: G_CUJ90745__46__1 [CUJ90745.1] or G_CUK18636__46__1 [CUK18636.1]

142. L-valine reversible transport via proton symport (periplasm) (VALt2rpp)
   L-Valine [periplasm] + H+ [periplasm] -> H+ [cytoplasm] + L-Valine [cytoplasm]
   MetaNetX MNXR105188

143. (S)-Propane-1,2-diol facilitated transport (periplasm) (12PPDStpp)
   (S)-Propane-1,2-diol [periplasm] <-> (S)-Propane-1,2-diol [cytoplasm]
   MetaNetX MNXR94684

144. Fumarate transport via proton symport (3 H) (periplasm) (FUMt2_3pp)
   Fumarate [periplasm] + 3 H+ [periplasm] -> 3 H+ [cytoplasm] + Fumarate [cytoplasm]
   MetaNetX MNXR99712

145. 2-Acyl-sn-glycero-3-phosphatidate (n-C14:1) transporter via facilitated diffusion (periplasm) (2AGPA141tipp)
   2-tetradec-7-enoyl-sn-glycerol 3-phosphate [periplasm] -> 2-tetradec-7-enoyl-sn-glycerol 3-phosphate [cytoplasm]
   Genes: G_CUK12048__46__1 [CUK12048.1]
   MetaNetX MNXR94745

146. 2-Acyl-sn-glycero-3-phosphatidate (n-C18:0) transporter via facilitated diffusion (periplasm) (2AGPA180tipp)
   2-octadecanoyl-sn-glycerol 3-phosphate [periplasm] -> 2-octadecanoyl-sn-glycerol 3-phosphate [cytoplasm]
   Genes: G_CUK12048__46__1 [CUK12048.1]
   MetaNetX MNXR94748

147. 2-Acyl-sn-glycero-3-phosphatidate (n-C16:0) transporter via facilitated diffusion (periplasm) (2AGPA160tipp)
   2-hexadecanoyl-sn-glycerol 3-phosphate [periplasm] -> 2-hexadecanoyl-sn-glycerol 3-phosphate [cytoplasm]
   Genes: G_CUK12048__46__1 [CUK12048.1]
   MetaNetX MNXR94746

148. 2-Acyl-sn-glycero-3-phosphatidate (n-C14:0) transporter via facilitated diffusion (periplasm) (2AGPA140tipp)
   2-tetradecanoyl-sn-glycerol 3-phosphate [periplasm] -> 2-tetradecanoyl-sn-glycerol 3-phosphate [cytoplasm]
   Genes: G_CUK12048__46__1 [CUK12048.1]
   MetaNetX MNXR94744

149. 2-Acyl-sn-glycero-3-phosphoethanolamine (n-C18:1) transporter via facilitated diffusion (periplasm) (2AGPE181tipp)
   2-Acyl-sn-glycero-3-phosphoethanolamine (n-C18:1) [periplasm] -> 2-Acyl-sn-glycero-3-phosphoethanolamine (n-C18:1) [cytoplasm]
   Genes: G_CUK12048__46__1 [CUK12048.1]
   MetaNetX MNXR94756

150. 2-Acyl-sn-glycero-3-phosphoglycerol (n-C12:0) transporter via facilitated diffusion (periplasm) (2AGPG120tipp)
   2-Acyl-sn-glycero-3-phosphoglycerol (n-C12:0) [periplasm] -> 2-Acyl-sn-glycero-3-phosphoglycerol (n-C12:0) [cytoplasm]
   Genes: G_CUK12048__46__1 [CUK12048.1]
   MetaNetX MNXR94764

151. 2-Acyl-sn-glycero-3-phosphatidate (n-C18:1) transporter via facilitated diffusion (periplasm) (2AGPA181tipp)
   2-octadec-11-enoyl-sn-glycerol 3-phosphate [periplasm] -> 2-octadec-11-enoyl-sn-glycerol 3-phosphate [cytoplasm]
   Genes: G_CUK12048__46__1 [CUK12048.1]
   MetaNetX MNXR94749

152. 2-Acyl-sn-glycero-3-phosphatidate (n-C16:1) transporter via facilitated diffusion (periplasm) (2AGPA161tipp)
   2-hexadec-9-enoyl-sn-glycerol 3-phosphate [periplasm] -> 2-hexadec-9-enoyl-sn-glycerol 3-phosphate [cytoplasm]
   Genes: G_CUK12048__46__1 [CUK12048.1]
   MetaNetX MNXR94747

153. 2-Acyl-sn-glycero-3-phosphoethanolamine (n-C16:1) transporter via facilitated diffusion (periplasm) (2AGPE161tipp)
   2-Acyl-sn-glycero-3-phosphoethanolamine (n-C16:1) [periplasm] -> 2-Acyl-sn-glycero-3-phosphoethanolamine (n-C16:1) [cytoplasm]
   Genes: G_CUK12048__46__1 [CUK12048.1]
   MetaNetX MNXR94754

154. 2-Acyl-sn-glycero-3-phosphoethanolamine (n-C14:1) transporter via facilitated diffusion (periplasm) (2AGPE141tipp)
   2-Acyl-sn-glycero-3-phosphoethanolamine (n-C14:1) [periplasm] -> 2-Acyl-sn-glycero-3-phosphoethanolamine (n-C14:1) [cytoplasm]
   Genes: G_CUK12048__46__1 [CUK12048.1]
   MetaNetX MNXR94752

155. 2-Acyl-sn-glycero-3-phosphoethanolamine (n-C18:0) transporter via facilitated diffusion (periplasm) (2AGPE180tipp)
   2-Acyl-sn-glycero-3-phosphoethanolamine (n-C18:0) [periplasm] -> 2-Acyl-sn-glycero-3-phosphoethanolamine (n-C18:0) [cytoplasm]
   Genes: G_CUK12048__46__1 [CUK12048.1]
   MetaNetX MNXR94755

156. 2-Acyl-sn-glycero-3-phosphoethanolamine (n-C16:0) transporter via facilitated diffusion (periplasm) (2AGPE160tipp)
   2-Acyl-sn-glycero-3-phosphoethanolamine (n-C16:0) [periplasm] -> 2-Acyl-sn-glycero-3-phosphoethanolamine (n-C16:0) [cytoplasm]
   Genes: G_CUK12048__46__1 [CUK12048.1]
   MetaNetX MNXR94753

157. 2-Acyl-sn-glycero-3-phosphoethanolamine (n-C14:0) transporter via facilitated diffusion (periplasm) (2AGPE140tipp)
   2-Acyl-sn-glycero-3-phosphoethanolamine (n-C14:0) [periplasm] -> 2-Acyl-sn-glycero-3-phosphoethanolamine (n-C14:0) [cytoplasm]
   Genes: G_CUK12048__46__1 [CUK12048.1]
   MetaNetX MNXR94751

158. 2-Acyl-sn-glycero-3-phosphoglycerol (n-C16:0) transporter via facilitated diffusion (periplasm) (2AGPG160tipp)
   2-Acyl-sn-glycero-3-phosphoglycerol (n-C16:0) [periplasm] -> 2-Acyl-sn-glycero-3-phosphoglycerol (n-C16:0) [cytoplasm]
   Genes: G_CUK12048__46__1 [CUK12048.1]
   MetaNetX MNXR94767

159. 2-Acyl-sn-glycero-3-phosphoglycerol (n-C14:0) transporter via facilitated diffusion (periplasm) (2AGPG140tipp)
   2-Acyl-sn-glycero-3-phosphoglycerol (n-C14:0) [periplasm] -> 2-Acyl-sn-glycero-3-phosphoglycerol (n-C14:0) [cytoplasm]
   Genes: G_CUK12048__46__1 [CUK12048.1]
   MetaNetX MNXR94765

160. 2-Acyl-sn-glycero-3-phosphoglycerol (n-C18:1) transporter via facilitated diffusion (periplasm) (2AGPG181tipp)
   2-Acyl-sn-glycero-3-phosphoglycerol (n-C18:1) [periplasm] -> 2-Acyl-sn-glycero-3-phosphoglycerol (n-C18:1) [cytoplasm]
   Genes: G_CUK12048__46__1 [CUK12048.1]
   MetaNetX MNXR94770

161. 2-Acyl-sn-glycero-3-phosphoglycerol (n-C16:1) transporter via facilitated diffusion (periplasm) (2AGPG161tipp)
   2-Acyl-sn-glycero-3-phosphoglycerol (n-C16:1) [periplasm] -> 2-Acyl-sn-glycero-3-phosphoglycerol (n-C16:1) [cytoplasm]
   Genes: G_CUK12048__46__1 [CUK12048.1]
   MetaNetX MNXR94768

162. 2-Acyl-sn-glycero-3-phosphoglycerol (n-C14:1) transporter via facilitated diffusion (periplasm) (2AGPG141tipp)
   2-Acyl-sn-glycero-3-phosphoglycerol (n-C14:1) [periplasm] -> 2-Acyl-sn-glycero-3-phosphoglycerol (n-C14:1) [cytoplasm]
   Genes: G_CUK12048__46__1 [CUK12048.1]
   MetaNetX MNXR94766

163. 2-Acyl-sn-glycero-3-phosphoglycerol (n-C18:0) transporter via facilitated diffusion (periplasm) (2AGPG180tipp)
   2-Acyl-sn-glycero-3-phosphoglycerol (n-C18:0) [periplasm] -> 2-Acyl-sn-glycero-3-phosphoglycerol (n-C18:0) [cytoplasm]
   Genes: G_CUK12048__46__1 [CUK12048.1]
   MetaNetX MNXR94769

164. 2-Acyl-sn-glycero-3-phosphatidate (n-C12:0) transporter via facilitated diffusion (periplasm) (2AGPA120tipp)
   2-dodecanoyl-sn-glycerol 3-phosphate [periplasm] -> 2-dodecanoyl-sn-glycerol 3-phosphate [cytoplasm]
   Genes: G_CUK12048__46__1 [CUK12048.1]
   MetaNetX MNXR94743

165. 2-Acyl-sn-glycero-3-phosphoethanolamine (n-C12:0) transporter via facilitated diffusion (periplasm) (2AGPE120tipp)
   2-Acyl-sn-glycero-3-phosphoethanolamine (n-C12:0) [periplasm] -> 2-Acyl-sn-glycero-3-phosphoethanolamine (n-C12:0) [cytoplasm]
   Genes: G_CUK12048__46__1 [CUK12048.1]
   MetaNetX MNXR94750

166. Manganese (Mn+2) transport in via proton symport (periplasm) (MNt2pp)
   H+ [periplasm] + Manganese [periplasm] -> H+ [cytoplasm] + Manganese [cytoplasm]
   Genes: G_CUJ84324__46__1 [CUJ84324.1]
   Rhea 29007, 29010; MetaNetX MNXR101681

167. 3-phenylpropionate transport via proton symport, reversible (periplasm) (PPPNt2rpp)
   Phenylpropanoate [periplasm] + H+ [periplasm] <-> H+ [cytoplasm] + Phenylpropanoate [cytoplasm]
   Genes: G_CUK07749__46__1 [CUK07749.1]
   MetaNetX MNXR103135

168. Transport of poly-?-1,6-N-acetyl-D-glucosamine (poly-?-1,6-N-acetyl-D-glucosamine synthase) (PUACGAMtr)
   Poly-?-1,6-N-acetyl-D-glucosamine [cytoplasm] -> Poly-?-1,6-N-acetyl-D-glucosamine [periplasm]
   Genes: G_CUJ93083__46__1 [CUJ93083.1]

169. Coprogen transport via ABC system (periplasm) (CPGNabcpp)
   ATP [cytoplasm] + H2O [cytoplasm] + Coprogen [periplasm] -> H+ [cytoplasm] + ADP [cytoplasm] + Phosphate [cytoplasm] + Coprogen [cytoplasm]
   Genes: G_CUJ96332__46__1 [CUJ96332.1] and G_CUK07019__46__1 [CUK07019.1]
   MetaNetX MNXR96873

170. Xanthosine transport via proton symport (periplasm) (XTSNt2rpp)
   H+ [periplasm] + Xanthosine [periplasm] <-> H+ [cytoplasm] + Xanthosine [cytoplasm]
   Genes: G_CUJ99002__46__1 [CUJ99002.1]
   Rhea 28940, 28942; MetaNetX MNXR105246

171. L-galactonate transport via proton symport (periplasm) (GALCTNLt2pp)
   H+ [periplasm] + L-Galactonate [periplasm] -> H+ [cytoplasm] + L-Galactonate [cytoplasm]
   Genes: G_CUK18680__46__1 [CUK18680.1]
   Rhea 28823, 28824; MetaNetX MNXR99958

172. D-galactonate transport via proton symport (periplasm) (GALCTNt2pp)
   H+ [periplasm] + D-Galactonate [periplasm] -> H+ [cytoplasm] + D-Galactonate [cytoplasm]
   Genes: G_CUK18680__46__1 [CUK18680.1]
   Rhea 29836, 29838; MetaNetX MNXR99960

173. D-glucarate transport via proton symport, reversible (periplasm) (GLCRt2rpp)
   H+ [periplasm] + D-Glucarate [periplasm] <-> H+ [cytoplasm] + D-Glucarate [cytoplasm]
   Genes: G_CUK18680__46__1 [CUK18680.1]
   MetaNetX MNXR100221

174. D-glycerate transport via proton symport, reversible (periplasm) (GLYCAt2rpp)
   H+ [periplasm] + (R)-Glycerate [periplasm] <-> H+ [cytoplasm] + (R)-Glycerate [cytoplasm]
   Genes: G_CUK18680__46__1 [CUK18680.1] or G_CUK18680__46__1 [CUK18680.1]
   MetaNetX MNXR100322

175. D-galactarte transport via proton symport, reversible (periplasm) (GALCTt2rpp)
   H+ [periplasm] + D-Galactarate [periplasm] <-> H+ [cytoplasm] + D-Galactarate [cytoplasm]
   Genes: G_CUK18680__46__1 [CUK18680.1]
   MetaNetX MNXR99962

176. Thiamine transport via ABC system (periplasm) (THMabcpp)
   ATP [cytoplasm] + H2O [cytoplasm] + Thiamin [periplasm] -> H+ [cytoplasm] + ADP [cytoplasm] + Phosphate [cytoplasm] + Thiamin [cytoplasm]
   Genes: G_CUJ99072__46__1 [CUJ99072.1]
   MetaNetX MNXR138862

177. D-xylose transport via ABC system (periplasm) (XYLabcpp)
   ATP [cytoplasm] + D-Xylose [periplasm] + H2O [cytoplasm] -> H+ [cytoplasm] + ADP [cytoplasm] + Phosphate [cytoplasm] + D-Xylose [cytoplasm]
   Genes: G_CUK21749__46__1 [CUK21749.1] and G_CUK21744__46__1 [CUK21744.1] and G_CUK21739__46__1 [CUK21739.1]
   Rhea 29902, 29900; MetaNetX MNXR105268

178. D-allose transport via ABC system (periplasm) (ALLabcpp)
   D-Allose [periplasm] + ATP [cytoplasm] + H2O [cytoplasm] -> H+ [cytoplasm] + D-Allose [cytoplasm] + ADP [cytoplasm] + Phosphate [cytoplasm]
   Genes: G_CUK21744__46__1 [CUK21744.1]
   MetaNetX MNXR95775

179. Na+/Proline-L symporter (periplasm) (PROt4pp)
   Sodium [periplasm] + L-Proline [periplasm] -> L-Proline [cytoplasm] + Sodium [cytoplasm]
   Genes: G_CUJ97345__46__1 [CUJ97345.1]
   Rhea 28968, 28969; MetaNetX MNXR103197

180. Adenosylcobalamin transport via ABC system (periplasm) (ADOCBLabcpp)
   ATP [cytoplasm] + Adenosylcobalamin [periplasm] + H2O [cytoplasm] -> Adenosylcobalamin [cytoplasm] + H+ [cytoplasm] + ADP [cytoplasm] + Phosphate [cytoplasm]
   Genes: G_CUJ96332__46__1 [CUJ96332.1] and G_CUJ96338__46__1 [CUJ96338.1]
   MetaNetX MNXR95471